One subsystem of 272947.5 (emmamglass/PATHGENN), a genome-scale metabolic model of Rickettsia prowazekii str. Madrid E: 5 reactions and 6 genes.
The model file names no subsystems; reactions are grouped by the subsystem or pathway that their identifiers have in BiGG, VMH, KEGG or MetaCyc, so a group may be only a fragment of its pathway.
Identifiers like rpr:RP515 are KEGG genes, often of other species, which seem to stand in for this genome's matching genes.

1. Methenyltetrahydrofolate Cyclohydrolase, EC 3.5.4.9
   10-Formyltetrahydrofolate + H+ ⇌ 5-10-Methenyltetrahydrofolate + H2O  (cytosol)
   Genes: rpr:RP515

2. Methylenetetrahydrofolate Dehydrogenase (Nadp+), EC 1.5.1.5
   NADPH + 5-10-Methenyltetrahydrofolate ⇌ NADP + 5-10-Methylenetetrahydrofolate  (cytosol)
   Genes: rpr:RP515

3. 10-Formyltetrahydrofolate:L-methionyl-tRNA N-formyltransferase, EC 2.1.2.9
   L-Methionyl-tRNA + 10-Formyltetrahydrofolate ⇌ N-Formylmethionyl-tRNA + H+ + Tetrahydrofolate  (cytosol)
   Genes: srb:P148_SR1C001G0826 or rpl:H375_4110 or tmr:Tmar_0918

4. 5-Formyltetrahydrofolate Cyclo-Ligase, EC 6.3.3.2
   ATP + 5-Formyltetrahydrofolate → ADP + Phosphate + 5-10-Methenyltetrahydrofolate  (cytosol)
   Genes: rpo:MA1_02240

5. RXN-6321, EC 2.1.2.10
   H+ + 5-Formyltetrahydrofolate → H2O + 5-10-Methenyltetrahydrofolate  (cytosol)
   Genes: hwa:HQ_3112A

Genes: rpr:RP515, srb:P148_SR1C001G0826, rpl:H375_4110, tmr:Tmar_0918, rpo:MA1_02240, hwa:HQ_3112A

Subsystem: One carbon pool by folate